map00620 in Lactiplantibacillus plantarum WCFS1
Subsystem of LPL_AU3 (Devlin-Moyer/macaw), a genome-scale metabolic model of Lactiplantibacillus plantarum WCFS1. It holds 44 reactions and 59 genes.

reaction | equation | compartment | EC | gene rule | PMID
GCCc: Glycine-cleavage complex | NAD+ + Dihydrolipolprotein H2S2X -> H+ + Lipoylprotein S2X + NADH | cytosol | 1.8.1.4 | lp_2151 | -
ALDD20x: Aldehyde dehydrogenase (indole-3-acetaldehyde, NAD) | H2O + NAD+ + Indole 3 acetaldehyde C10H9NO -> Indole 3 acetate C10H8NO2 + 2 H+ + NADH | cytosol | 1.2.1.3 | lp_0047 | -
GLYOX3: Glyoxalase III | H2O + Methylglyoxal -> H+ + D-Lactate | cytosol | 4.2.1.130 | lp_0081 | -
LacR: Lactate racemase | L-Lactate <-> D-Lactate | cytosol | 5.1.2.1 | lp_0104 | -
LDH_D: D-lactate dehydrogenase | D-Lactate + NAD+ <-> H+ + NADH + Pyruvate | cytosol | 1.1.1.28 | (lp_1739) or (lp_1280) or (lp_2057) or (lp_2684) or (lp_0874) | -
LDH_L: L-lactate dehydrogenase | NAD+ + L-Lactate <-> H+ + NADH + Pyruvate | cytosol | 1.1.1.27 | (lp_0537) or (lp_1101) or (lp_3586) | -
PPDK: Pyruvate,phosphate dikinase. | ATP C10H12N5O13P3 + Phosphate + Pyruvate -> Diphosphate + H+ + Phosphoenolpyruvate + AMP C10H12N5O7P | cytosol | 2.7.9.1 | (lp_1274) or (lp_1912) | -
PYK4: Pyruvate kinase(4) | CDP C9H12N3O11P2 + Phosphoenolpyruvate + H+ -> CTP C9H12N3O14P3 + Pyruvate | cytosol | 2.7.1.40 | lp_1897 | -
PDH: Pyruvate dehydrogenase | NAD+ + Pyruvate + CoA -> CO2 + NADH + Acetyl-CoA | cytosol | 1.2.1, 1.2.1.51, 1.2.4.1 | (lp_2153 and lp_2151 and lp_2154 and lp_2152) or (lp_2153 and lp_2151 and lp_2152) | -
PTAr: Phosphotransacetylase | Phosphate + Acetyl-CoA <-> Acetyl phosphate + CoA | cytosol | 2.3.1.8 | lp_0807 | -
ACKr: Acetate kinase | Acetate + ATP C10H12N5O13P3 <-> Acetyl phosphate + ADP C10H12N5O10P2 | cytosol | 2.7.2.1, 2.7.2.15 | (lp_0210) or (lp_2242) or (lp_0310) | -
ACYP_2: Acylphosphatase (2) | H2O + Acetyl phosphate -> H+ + Acetate + Phosphate | cytosol | 3.6.1.7 | lp_1554 | -
ACS: Acetyl-CoA synthetase | Acetate + ATP C10H12N5O13P3 + CoA -> AMP C10H12N5O7P + Diphosphate + Acetyl-CoA | cytosol | 6.2.1.1 | (lp_0578) or (lp_0581) or (lp_2019) | -
ACCOAC: Acetyl-CoA carboxylase | Acetyl-CoA + ATP C10H12N5O13P3 + Bicarbonate -> ADP C10H12N5O10P2 + Phosphate + Malonyl CoA C24H33N7O19P3S + H+ | cytosol | 6.4.1.2 | (lp_1680 and lp_1678 and lp_1676 and lp_0591) or (lp_1678 and lp_1679 and lp_1676 and lp_1680) or (lp_1679 and lp_1676) or (lp_0362 and lp_1679) or (lp_1676 and lp_0591) or (lp_0362 and lp_0591) or (lp_1680 and lp_1679 and lp_1678 and lp_1676 and lp_0854) or (lp_1680 and lp_1678 and lp_1676 and lp_0854 and lp_0337) or (lp_1679 and lp_1678 and lp_1676 and lp_0854 and lp_0337) or (lp_1678 and lp_1676 and lp_0854 and lp_0337) or (lp_1679 and lp_1678 and lp_1680 and lp_0854 and lp_0337) or (lp_1678 and lp_1680 and lp_0854 and lp_0337) or (lp_1679 and lp_1678 and lp_0854 and lp_0337) or (lp_1678 and lp_0854 and lp_0337) or (lp_1679 and lp_1680 and lp_1676 and lp_0854 and lp_0337) or (lp_1680 and lp_1676 and lp_0854 and lp_0337) or (lp_1679 and lp_1676 and lp_0854 and lp_0337) or (lp_1676 and lp_0854 and lp_0337) or (lp_1679 and lp_1680 and lp_0854 and lp_0337) or (lp_1680 and lp_0854 and lp_0337) or (lp_1679 and lp_0854 and lp_0337) or (lp_0854 and lp_0337) or (lp_1680 and lp_1679 and lp_1678 and lp_1676 and lp_0337) or (lp_1680 and lp_1678 and lp_1676 and lp_0337) or (lp_1679 and lp_1678 and lp_1676 and lp_0337) or (lp_1678 and lp_1676 and lp_0337) or (lp_1679 and lp_1678 and lp_1680 and lp_0337) or (lp_1678 and lp_1680 and lp_0337) or (lp_1679 and lp_1678 and lp_0337) or (lp_1678 and lp_0337) or (lp_1679 and lp_1680 and lp_1676 and lp_0337) or (lp_1680 and lp_1676 and lp_0337) or (lp_1679 and lp_1676 and lp_0337) or (lp_1676 and lp_0337) or (lp_1679 and lp_1680 and lp_0337) or (lp_1680 and lp_0337) or (lp_1679 and lp_0337) or (lp_0337) or (lp_1679 and lp_2136 and lp_1680 and lp_1676) or (lp_0591 and lp_2136 and lp_1680 and lp_1676) | -
PDHbr: Pyruvate dehydrogenase (dihydrolipoamide) reversible | CoA + S-Acetyldihydrolipoamide <-> Acetyl-CoA + Dihydrolipoamide C8H17NOS2 | cytosol | 2.3.1.12, 2.3.1.168 | lp_2152 | -
ACALD: Acetaldehyde dehydrogenase (acetylating) | Acetaldehyde + CoA + NAD+ <-> Acetyl-CoA + H+ + NADH | cytosol | 1.2.1.10 | (lp_3051 and lp_0329) or (lp_3662 and lp_3051) or (lp_3662) or (lp_0329) | -
PDHcr: Pyruvate dehydrogenase (dihydrolipoamide dehydrogenase) reversible | NAD+ + Dihydrolipoamide C8H17NOS2 -> H+ + NADH + Lipoamide C8H15NOS2 | cytosol | 1.8.1, 1.8.1.4 | lp_2151 | -
PDHa: Pyruvate dehydrogenase (lipoamide) | Pyruvate + H+ + Lipoamide C8H15NOS2 -> S-Acetyldihydrolipoamide + CO2 | cytosol | 1.2.4.1 | (lp_2151) or (lp_2153 and lp_2154) | -
PFL: Pyruvate formate lyase | CoA + Pyruvate -> Acetyl-CoA + Formate | cytosol | 2.3.1.54 | lp_3313 and lp_3314 | -
PC: Pyruvate carboxylase | ATP C10H12N5O13P3 + Bicarbonate + Pyruvate -> ADP C10H12N5O10P2 + H+ + Oxaloacetate + Phosphate | cytosol | 6.4.1.1 | (lp_1678) or (lp_2136) | -
PPCK: Phosphoenolpyruvate carboxykinase | ATP C10H12N5O13P3 + Oxaloacetate -> ADP C10H12N5O10P2 + Phosphoenolpyruvate + CO2 | cytosol | 4.1.1.49 | lp_3418 | -
PYK: Pyruvate kinase | ADP C10H12N5O10P2 + Phosphoenolpyruvate + H+ -> Pyruvate + ATP C10H12N5O13P3 | cytosol | 2.7.1.40 | (lp_1897) or (lp_1675) | -
PPS: Phosphoenolpyruvate synthase | Pyruvate + ATP C10H12N5O13P3 + H2O -> Phosphoenolpyruvate + AMP C10H12N5O7P + 2 H+ + Phosphate | cytosol | 2.7.9.2 | lp_1912 | -
PYK3: Pyruvate kinase(3) | GDP C10H12N5O11P2 + H+ + Phosphoenolpyruvate -> GTP C10H12N5O14P3 + Pyruvate | cytosol | 2.7.1.40 | lp_1897 | -
PYK2: Pyruvate kinase(2) | UDP C9H11N2O12P2 + H+ + Phosphoenolpyruvate -> Pyruvate + UTP C9H11N2O15P3 | cytosol | 2.7.1.40 | lp_1897 | -
PYK5: Pyruvate kinase(5) | H+ + IDP C10H11N4O11P2 + Phosphoenolpyruvate -> Pyruvate + ITP C10H11N4O14P3 | cytosol | 2.7.1.40 | lp_1897 | -
MDH: Malate dehydrogenase | L-Malate + NAD+ <-> Oxaloacetate + H+ + NADH | cytosol | 1.1.1.299, 1.1.1.37 | (lp_0537) or (lp_1101) or (lp_1245) or (lp_2349) or (lp_0350) or (lp_3150) | -
LCADi: Lactaldehyde dehydrogenase | H2O + L-Lactaldehyde + NAD+ -> NADH + 2 H+ + L-Lactate | cytosol | 1.2.1.22 | (lp_0047) or (lp_3092) | -
L_LACD2: L-Lactate dehydrogenase (ubiquinone) | Ubiquinone-8 + L-Lactate -> Ubiquinol-8 + Pyruvate | cytosol | 1.1.2.3 | lp_3586 | -
L_LACD3: L-Lactate dehydrogenase (menaquinone) | Menaquinone 8 + L-Lactate -> Menaquinol 8 + Pyruvate | cytosol | 1.1.2.3 | lp_3586 | -
OBTFL: 2-Oxobutanoate formate lyase | CoA + 2-Oxobutanoate -> Propanoyl-CoA + Formate | cytosol | 2.3.1, 2.3.1.54 | lp_3313 and lp_3314 | -
PTA2: Phosphate acetyltransferase | Phosphate + Propanoyl-CoA -> CoA + Propanoyl phosphate | cytosol | 2.3.1.222, 2.3.1.8 | lp_0807 | -
FUM: Fumarase | H2O + Fumarate <-> L-Malate | cytosol | 4.2.1.2 | (lp_1089 and lp_1090) or (lp_1112) or (lp_1089) | -
ME2: Malic enzyme (NADP) | L-Malate + NADP+ -> NADPH + CO2 + Pyruvate | cytosol | 1.1.1.40 | lp_1105 | -
ME1: Malic enzyme (NAD) | L-Malate + NAD+ -> CO2 + NADH + Pyruvate | cytosol | 1.1.1.38, 1.1.1.39 | (lp_1118) or (lp_1105) | -
NABTNO: N4 AcetylaminobutanalNAD oxidoreductase | NAD+ + H2O + N4 Acetylaminobutanal C6H11NO2 -> 4 Acetamidobutanoate C6H10NO3 + 2 H+ + NADH | cytosol | 1.2.1.3 | lp_0047 | -
ALDD2x: Aldehyde dehydrogenase (acetaldehyde, NAD) | Acetaldehyde + NAD+ + H2O -> Acetate + NADH + 2 H+ | cytosol | 1.2.1.3, 1.2.1.5 | (lp_0047) or (lp_3092) or (lp_0047 and lp_3092) | -
ABUTD: Aminobutyraldehyde dehydrogenase | 4-Aminobutanal + H2O + NAD+ -> 2 H+ + 4-Aminobutanoate + NADH | cytosol | 1.2.1.-, 1.2.1.19, 1.2.1.3 | (lp_0047) or (lp_3092) | -
IMACTD: Imidazole acetaldeyde dehydrogenase | Imidazole-4-acetaldehyde + NAD+ + H2O -> NADH + Imidazole-4-acetate + 2 H+ | cytosol | 1.2.1.3 | lp_0047 | -
MCLORi: 3-Mercaptolactate:NAD+ oxidoreductase irreversible | H+ + Mercaptopyruvate + NADH <-> NAD+ + 3-Mercaptolactate | cytosol | 1.1.1.27 | (lp_0537) or (lp_1101) | -
GLYALDDr: D-Glyceraldehyde dehydrogenase | H2O + NAD+ + D-Glyceraldehyde <-> 2 H+ + NADH + (R)-Glycerate | cytosol | 1.2.1.3 | (lp_0047) or (lp_3092) | -
GLYCLTDy: Glycolate dehydrogenase (NADP) | NADPH + Glyoxylate + H+ -> Glycolate C2H3O3 + NADP+ | cytosol | 1.1.1.79 | lp_0785 | -
ALDD2y: Aldehyde dehydrogenase (acetaldehyde, NADP) | Acetaldehyde + H2O + NADP+ -> Acetate + 2 H+ + NADPH | cytosol | 1.2.1.-, 1.2.1.4, 1.2.1.5 | (lp_3045) or (lp_2568) or (lp_2089) or (lp_0364) or (lp_1668) or (lp_0047) | -
GLYCLTDx: Glycolate dehydrogenase (NAD) | Glyoxylate + NADH + H+ -> Glycolate C2H3O3 + NAD+ | cytosol | 1.1.1.26, 1.1.1.29, 1.1.1.79 | (lp_0785) or (lp_2548) | -